Butanoate metabolism in Ornithinibacillus contaminans
Subsystem of 694055.4 (emmamglass/ProbioticsAndWomensHealth), a genome-scale metabolic model of Ornithinibacillus contaminans. It holds 8 reactions and 6 genes.
The model file names no subsystems; reactions are grouped by the subsystem or pathway that their identifiers have in BiGG, VMH, KEGG or MetaCyc, so a group may be only a fragment of its pathway.
The model names genes by KEGG entries, such as ddf:DEFDS_1240. These are probably homologs, not this organism's own genes.

- Phosphate + Butyryl-CoA ⇌ Butanoylphosphate + CoA in the cytosol. Butanoyl-Coa:Phosphate Butanoyltransferase (EC 2.3.1.19), encoded by ddf:DEFDS_1240.
- Acetoacetate + ATP + CoA → PPi + AMP + H+ + Acetoacetyl-CoA in the cytosol. Acetoacetate:CoA ligase (AMP-forming) (EC 6.2.1.16), encoded by oih:OB0504 or lao:AOX59_12155.
- (S,S)-2,3-Butanediol + NAD ⇌ NADH + H+ + ACTN in the cytosol. (S,S)-Butane-2,3-diol:NAD+ oxidoreductase (EC 1.1.1.76), encoded by tap:GZ22_07780.
- ACTN + NAD ⇌ DTYL + NADH + H+ in the cytosol. Acetoin:NAD+ oxidoreductase (EC 1.1.1.-, 1.1.1.304, 1.1.1.5), encoded by tap:GZ22_07780.
- (-)-acetoin + NAD ⇌ NADH + H+ + DTYL in the cytosol. (R)-Acetoin:NAD+ oxidoreductase (EC 1.1.1.303), encoded by pxl:BS614_08545.
- BDOH + NAD ⇌ NADH + H+ + ACTN in the cytosol. (R,R)-Butane-2,3-diol:NAD+ oxidoreductase (EC 1.1.1.4), encoded by pxl:BS614_08545.
- Butanal + NADH + H+ ⇌ n-Butanol + NAD in the cytosol. rxn02527 (EC 1.1.1.-), encoded by gtl:EP073_02575.
- NADPH + H+ + Butanal ⇌ NADP + n-Butanol in the cytosol. ENZRXN-201-RXN (EC 1.1.1.-), encoded by gtl:EP073_02575.